Pseudomonas_SEED_model (YongNie-PKU/GSMM-models): Sulfur metabolism
Organism: an organism or community that the file does not name
3 reactions and 3 genes.
The model file names no subsystems; reactions are grouped by the subsystem or pathway that their identifiers have in BiGG, VMH, KEGG or MetaCyc, so a group may be only a fragment of its pathway.

reaction | equation | compartment | EC | gene rule | PMID
rxn01416_c0: thiosulfate:cyanide sulfurtranserase | HCN + H2S2O3 ⇌ H+ + Sulfite + Thiocyanate | cytosol_0 | 2.8.1.1 | QKJ34014.1 | -
rxn00623_c0: hydrogen-sulfide:NADP+ oxidoreductase | 3 H2O + 3 NADP + H2S ⇌ 3 NADPH + 3 H+ + Sulfite | cytosol_0 | 1.8.1.2, 1.8.2.2 | QKJ35409.1 and unknown gene | -
rxn05239_c0: adenosine 3 5 bisphosphate sulfite oxidized thioredoxin oxidoreductase 3 phosphoadenosine 5 phosphosulfate forming | 3-phosphoadenylylsulfate + trdrd → Adenosine 3-5-bisphosphate + H+ + Sulfite + trdox | cytosol_0 | 1.8.4.8 | unknown gene and QKJ35083.1 | -